BO (cumbof/muODE): pyridoxal 5'-phosphate salvage I
Organism: an organism or community that the file does not name
5 reactions and 1 gene.

- H2O + O2 + Pyridoxamine phosphate → H2O2 + NH3 + Pyridoxal phosphate in the cytosol. Pyridoxamine-5'-phosphate:oxygen oxidoreductase (deaminating) (EC 1.4.3.5), encoded by CP012938_1_1634.
- NAD + Pyridoxine phosphate ⇌ H+ + NADH + Pyridoxal phosphate in the cytosol. pyridoxine 5'-phosphate oxidase (anaerboic (EC 1.4.3.5), encoded by CP012938_1_1634.
- O2 + Pyridoxine phosphate → H2O2 + Pyridoxal phosphate in the cytosol. Pyridoxine 5-phosphate:oxygen oxidoreductase (deaminating) (EC 1.4.3.5), encoded by CP012938_1_1634.
- H2O + O2 + PM → H2O2 + NH3 + Pyridoxal in the cytosol. Pyridoxamine:oxygen oxidoreductase (deaminating) (EC 1.4.3.5), encoded by CP012938_1_1634.
- O2 + Pyridoxol → H2O2 + Pyridoxal in the cytosol. Pyridoxine:oxygen oxidoreductase (deaminating) (EC 1.4.3.5), encoded by CP012938_1_1634.